One subsystem of Path2Models BMID000000140548, a genome-scale metabolic model of Staphylococcus pseudintermedius (strain HKU10-03): 2 reactions and 3 genes.
The model assigns no subsystems; reactions are grouped by the KEGG pathway of their KEGG reaction, so a group may be only a fragment of its pathway. Arrows are two-way because the pipeline did not curate directions.

1. L-tyrosine:2-oxoglutarate aminotransferase, EC 2.6.1.1, 2.6.1.5, 2.6.1.57, 2.6.1.9
   2-oxoglutarate + L-tyrosine zwitterion <=> 3-(4-hydroxyphenyl)pyruvate + L-glutamate  (intracellular)
   Genes: SPSINT_0436 or SPSINT_2220 or MetaCyc_GH0P_456_MONOMER

2. L-Tyrosine:oxygen oxidoreductase (deaminating), EC 1.4.3.2
   H(+) + H2O + dioxygen + L-tyrosine zwitterion <=> H(+) + NH4(+) + 3-(4-hydroxyphenyl)pyruvate + hydrogen peroxide  (intracellular)
   Genes: SPSINT_0436 or SPSINT_2220

Subsystem: Isoquinoline alkaloid biosynthesis